One subsystem of Gut microbiome atlas model msp_0227, a genome-scale metabolic model of [Eubacterium] sp. 36 13 & CAG:86 & RUG185 (metagenomic species pangenome msp_0227): 3 reactions.
The model file names no subsystems; reactions are grouped by the subsystem or pathway that their identifiers have in BiGG, VMH, KEGG or MetaCyc, so a group may be only a fragment of its pathway.

reaction | equation | compartment | EC | gene rule | PMID
myo-Inositol 1-phosphate phosphahydrolase | H2O + Inositol 1-phosphate → Phosphate + H+ + L-Inositol | cytosol | 3.1.3.25 | - | -
myo-Inositol 4-phosphate phosphahydrolase | H2O + Inositol 4-phosphate → Phosphate + H+ + L-Inositol | cytosol | 3.1.3.25 | - | -
2,4,6/3,5-Pentahydroxycyclohexanone hydro-lyase | 2-Inosose → H2O + DKDI | cytosol | 4.2.1.44 | - | -

Subsystem: Inositol phosphate metabolism